AAA027L17Balanced (celawson87/reverseEcology): pyrimidine conversions
Organism: an organism or community that the file does not name
4 reactions and 2 genes.

1. ATP:CMP phosphotransferase (rxn01219), EC 2.7.4.14
   ATP + dCMP <=> ADP + dCDP  (cytoplasm)
   Genes: AAA027L17_AnnotatedGenome.CDS.1638

2. ATP:dTMP phosphotransferase (rxn01513), EC 2.7.4.12, 2.7.4.9
   ATP + dTMP <=> ADP + dTDP  (cytoplasm)
   Genes: AAA027L17_AnnotatedGenome.CDS.1308

3. ATP:CMP phosphotransferase (rxn00364), EC 2.7.4.14
   ATP + CMP <=> ADP + CDP  (cytoplasm)
   Genes: AAA027L17_AnnotatedGenome.CDS.1638

4. ITP:cytidine 5'-phosphotransferase (rxn00707), EC 2.7.1.48
   Cytidine + ITP <=> CMP + IDP  (cytoplasm)
   Genes: AAA027L17_AnnotatedGenome.CDS.1638